One subsystem of metaCycRxns (SysBioChalmers/RAVEN), a genome-scale metabolic model of an organism or community that the file does not name: 4 reactions.

- 4-phosphopantothenate + ATP + L-Cysteine → AMP + PPi + H+ + (R)-4'-Phosphopantothenoyl-L-cysteine. (R)-4'-Phosphopantothenate:L-cysteine ligase (EC 6.3.2.51), no gene assigned.
- H+ + (R)-4'-Phosphopantothenoyl-L-cysteine → CO2 + Phosphopantetheine. N-[(R)-4'-Phosphopantothenoyl]-L-cysteine carboxy-lyase (EC 4.1.1.36), no gene assigned.
- ATP + Phosphopantetheine + H+ → Dephospho-CoA + PPi. ATP:pantetheine-4'-phosphate adenylyltransferase (EC 2.7.7.3), no gene assigned.
- ATP + Dephospho-CoA → ADP + CoA + H+. ATP:dephospho-CoA 3'-phosphotransferase (EC 2.7.1.24), no gene assigned.

Subsystem: coenzyme A biosynthesis II (eukaryotic)